One subsystem of Methylacidiphylum fumariolicum Pic - GEMv1.0.2 (cristalzucsd/Methylacidiphilum_fumariolicum), a genome-scale metabolic model of an organism or community that the file does not name: 3 reactions and 2 genes.
The model file names no subsystems; reactions are grouped by the subsystem or pathway that their identifiers have in BiGG, VMH, KEGG or MetaCyc, so a group may be only a fragment of its pathway.

1. 3-hydroxyacyl-[acyl-carrier-protein] dehydratase (n-C12:0), EC 4.2.1.59
   a (3R)-3-hydroxydodecanoyl-[acp] ⇌ a (2E)-dodec-2-enoyl-[acp] + H2O  (cytosol)
   Genes: KZZ20_RS04555

2. 3-hydroxyacyl-[acyl-carrier-protein] dehydratase (n-C4:0), EC 4.2.1.59
   a (3R)-3-hydroxybutanoyl-[acp] ⇌ a (2E)-but-2-enoyl-[acp] + H2O  (cytosol)
   Genes: KZZ20_RS04555

3. Enoyl-[acyl-carrier-protein] reductase (NADH) (n-C14:0), EC 1.3.1.9
   NADH + H+ + a (2E)-tetradec-2-enoyl-[acp] → a myristoyl-[acp] + NAD+  (cytosol)
   Genes: KZZ20_RS07920

Genes: KZZ20_RS04555, KZZ20_RS07920

Subsystem: Fatty acid biosynthesis